# Cardiolipin Biosynthesis CL(a-13:0/i-22:0/i-13:0/i-21:0) (SMP0048618, PW049525)

Organism: Homo sapiens
Category: Disease

## Summary
Cardiolipin (CL) is an important component of the inner mitochondrial membrane where it constitutes about 20% of the total lipid composition. It is essential for the optimal function of numerous enzymes that are involved in mitochondrial energy metabolism. (Wikipedia) Cardiolipin biosynthesis occurs mainly in the mitochondria, but there also exists an alternative synthesis route for CDP-diacylglycerol that takes place in the endoplasmic reticulum. This second route may supplement this pathway. All membrane-localized enzymes are coloured dark green in the image. First, dihydroxyacetone phosphate (or glycerone phosphate) from glycolysis is used by the cytosolic enzyme glycerol-3-phosphate dehydrogenase [NAD(+)] to synthesize sn-glycerol 3-phosphate. Second, the mitochondrial outer membrane enzyme glycerol-3-phosphate acyltransferase esterifies an acyl-group to the sn-1 position of sn-glycerol 3-phosphate to form 1-acyl-sn-glycerol 3-phosphate (lysophosphatidic acid or LPA). Third, the enzyme 1-acyl-sn-glycerol-3-phosphate acyltransferase converts LPA into phosphatidic acid (PA or 1,2-diacyl-sn-glycerol 3-phosphate) by esterifying an acyl-group to the sn-2 position of the glycerol backbone. PA is then transferred to the inner mitochondrial membrane to continue cardiolipin synthesis. Fourth, magnesium-dependent phosphatidate cytidylyltransferase catalyzes the conversion of PA into CDP-diacylglycerol. Fifth, CDP-diacylglycerol--glycerol-3-phosphate 3-phosphatidyltransferase synthesizes phosphatidylglycerophosphate (PGP). Sixth, phosphatidylglycerophosphatase and protein-tyrosine phosphatase dephosphorylates PGP to form phosphatidylglycerol (PG). Last, cardiolipin synthase catalyzes the synthesis of cardiolipin by transferring a phosphatidyl group from a second CDP-diacylglycerol to PG. It requires a divalent metal cation cofactor. Newly synthesized cardiolipins undergo remodeling, a process carried out by the enzyme tafazzin. A mutated tafazzin gene disrupts this post-synthetic remodeling and causes Barth syndrome (BTHS), an X-linked human disease (PMID: 16973164). BTHS patients seem to lack acyl specificity and consequently, many potential cardiolipin species can exist (PMID: 16226238).

## Proteins
Phosphatidate cytidylyltransferase 2 (CDS2, O95674); Cardiolipin synthase (CRLS1, Q9UJA2); CDP-diacylglycerol--glycerol-3-phosphate 3-phosphatidyltransferase, mitochondrial (PGS1, Q32NB8); Glycerol-3-phosphate acyltransferase 1, mitochondrial (GPAM, Q9HCL2); Glycerol-3-phosphate dehydrogenase [NAD(+)], cytoplasmic (GPD1, P21695); Phosphatidylglycerophosphatase and protein-tyrosine phosphatase 1 (PTPMT1, Q8WUK0); 1-acyl-sn-glycerol-3-phosphate acyltransferase epsilon (AGPAT5, Q9NUQ2)

## Metabolites
Anteisotridecanoyl-CoA; CDP-DG(a-13:0/i-22:0); CDP-DG(i-13:0/i-21:0); CL(a-13:0/i-22:0/i-13:0/i-21:0); Coenzyme A; Cytidine monophosphate; Cytidine triphosphate; Dihydroxyacetone phosphate; Glycerol 3-phosphate; Hydrogen Ion; Isodocosanoyl-CoA; LPA(a-13:0/0:0); NAD; NADH; PA(a-13:0/i-22:0); PG(a-13:0/i-22:0); PGP(a-13:0/i-22:0); Phosphate; Pyrophosphate; Water

## Steps
1. NADH + Dihydroxyacetone phosphate + Hydrogen Ion => NAD + Glycerol 3-phosphate; catalyst: Glycerol-3-phosphate dehydrogenase [NAD(+)], cytoplasmic (GPD1)
2. Anteisotridecanoyl-CoA + Glycerol 3-phosphate => Coenzyme A + LPA(a-13:0/0:0); catalyst: Glycerol-3-phosphate acyltransferase 1, mitochondrial (GPAM)
3. LPA(a-13:0/0:0) + Isodocosanoyl-CoA => Coenzyme A + PA(a-13:0/i-22:0); catalyst: 1-acyl-sn-glycerol-3-phosphate acyltransferase epsilon (AGPAT5)
4. Cytidine triphosphate + PA(a-13:0/i-22:0) => CDP-DG(a-13:0/i-22:0) + Pyrophosphate; catalyst: Phosphatidate cytidylyltransferase 2 (CDS2); EC 2.7.7.41
5. CDP-DG(a-13:0/i-22:0) + Glycerol 3-phosphate => PGP(a-13:0/i-22:0) + Cytidine monophosphate; catalyst: CDP-diacylglycerol--glycerol-3-phosphate 3-phosphatidyltransferase, mitochondrial (PGS1); EC 2.7.8.5
6. PGP(a-13:0/i-22:0) + Water => PG(a-13:0/i-22:0) + Phosphate; catalyst: Phosphatidylglycerophosphatase and protein-tyrosine phosphatase 1 (PTPMT1)
7. CDP-DG(i-13:0/i-21:0) + PG(a-13:0/i-22:0) => Cytidine monophosphate + CL(a-13:0/i-22:0/i-13:0/i-21:0); catalyst: Cardiolipin synthase (CRLS1)

## Linked pathways
Glycolysis via Dihydroxyacetone phosphate

## References
PMID 16678169, PMID 21173190, PMID 22409430, PMID 18238778, PMID 16460752, PMID 24549054, PMID 7772607, PMID 14702039, PMID 17974005